BiGGr 562_61490: Anaplerotic Reactions
Organism: Escherichia coli (genome 562.61490)
7 reactions and 10 genes.
The model file names no subsystems; reactions are grouped by the subsystem or pathway that their identifiers have in BiGG, VMH, KEGG or MetaCyc, so a group may be only a fragment of its pathway.

1. Isocitrate lyase, EC 4.1.3.1
   isocitrate(3-) → glyoxylate + succinate(2-)  (cytosol)
   Genes: OHNDLNHM_04024

2. malate synthase, EC 2.3.3.9
   acetyl-CoA(4-) + glyoxylate + H2O → coenzyme A(4-) + hydron + (S)-malate(2-)  (cytosol)
   Genes: OHNDLNHM_04025 or OHNDLNHM_00421

3. malic enzyme (NAD), EC 1.1.1.38, 1.1.1.39
   (S)-malate(2-) + NAD(1-) → CO2 + NADH(2-) + pyruvate  (cytosol)
   Genes: OHNDLNHM_02009

4. malic enzyme (NADP), EC 1.1.1.40
   (S)-malate(2-) + NADP(3-) → CO2 + NADPH(4-) + pyruvate  (cytosol)
   Genes: OHNDLNHM_00994

5. inorganic triphosphatase, EC 3.6.1.25
   H2O + triphosphate(4-) → hydron + phosphate + diphosphate(3-)  (cytosol)
   Genes: OHNDLNHM_00965 or OHNDLNHM_00751 or OHNDLNHM_00319

6. phosphoenolpyruvate carboxykinase, EC 4.1.1.49
   ATP(4-) + oxaloacetate(2-) → ADP(3-) + CO2 + phosphonatoenolpyruvate  (cytosol)
   Genes: OHNDLNHM_04195

7. phosphoenolpyruvate carboxylase, EC 4.1.1.31
   CO2 + H2O + phosphonatoenolpyruvate → hydron + oxaloacetate(2-) + phosphate  (cytosol)
   Genes: OHNDLNHM_00082

Genes: OHNDLNHM_04195, OHNDLNHM_02009, OHNDLNHM_04024, OHNDLNHM_00082, OHNDLNHM_04025, OHNDLNHM_00421, OHNDLNHM_00994, OHNDLNHM_00965, OHNDLNHM_00751, OHNDLNHM_00319